One subsystem of KBase model GCF_000785495.1, a genome-scale metabolic model of Pimelobacter simplex: 5 reactions and 7 genes.
The model file names no subsystems; reactions are grouped by the subsystem or pathway that their identifiers have in BiGG, VMH, KEGG or MetaCyc, so a group may be only a fragment of its pathway.

1. dTTP:alpha-D-glucose-1-phosphate thymidylyltransferase, EC 2.7.7.24
   Glucose-1-phosphate + TTP ⇌ PPi + dTDPglucose  (cytosol)
   Genes: rfbA

2. dTDPglucose 4,6-hydro-lyase, EC 4.2.1.46
   dTDPglucose → H2O + dTDP-4-oxo-6-deoxy-D-glucose  (cytosol)
   Genes: KR76_RS22870 and rfbB

3. dTDP-4-dehydro-6-deoxy-D-glucose 3,5-epimerase, EC 5.1.3.13
   dTDP-4-oxo-6-deoxy-D-glucose → dTDP-4-oxo-L-rhamnose  (cytosol)

4. dTDP-6-deoxy-L-mannose:NADP+ 4-oxidoreductase, EC 1.1.1.133
   NADP + dTDP-rhamnose ⇌ NADPH + H+ + dTDP-4-oxo-L-rhamnose  (cytosol)
   Genes: KR76_RS03295

5. 1D-myo-Inositol 3-phosphate phosphohydrolase, EC 3.1.3.25
   H2O + Inositol 3-phosphate → Phosphate + L-Inositol  (cytosol)
   Genes: KR76_RS11865 and KR76_RS19880 and KR76_RS03040

Subsystem: Streptomycin biosynthesis